Thiamine metabolism in an organism or community that the file does not name
Subsystem of SRR9274794.asm1 (Gibbons-Lab/2021_microbiome_course_data), a genome-scale metabolic model of an organism or community that the file does not name. It holds 4 reactions and 2 genes.
The model file names no subsystems; reactions are grouped by the subsystem or pathway that their identifiers have in BiGG, VMH, KEGG or MetaCyc, so a group may be only a fragment of its pathway.

1. 4 amino 5 hydroxymethyl 2 methylpyrimidine synthetase (AHMMPS)
   5-amino-1-(5-phospho-D-ribosyl)imidazole + 2 H+ → 4-Amino-5-hydroxymethyl-2-methylpyrimidine + Glycolaldehyde + Phosphate  (cytosol)
   Genes: k141_28_58

2. Thiamin phosphatase (THMP), EC 3.1.3.2
   H2O + Thiamin monophosphate → Phosphate + Thiamin  (cytosol)

3. Thiaminase (TMN), EC 3.5.99.2
   H2O + Thiamin → 4-Amino-5-hydroxymethyl-2-methylpyrimidine + 4-Methyl-5-(2-hydroxyethyl)-thiazole + H+  (cytosol)

4. Thiazole synthesis from xylulose (THZSN_1)
   L-Cysteine + 1-deoxy-D-xylulose + Oxidized ferredoxin + L-Tyrosine → 4-Hydroxy-benzyl alcohol + 4-Methyl-5-(2-hydroxyethyl)-thiazole + CO2 + Reduced ferredoxin + H2O + 2 H+ + Ammonium + Pyruvate  (cytosol)
   Genes: k141_76_12

Genes: k141_28_58, k141_76_12